modelSCE_hLF (edkerk/pcSecYeastSpecies): Reactions with no subsystem (part 9 of 120)
Organism: Saccharomyces cerevisiae S288C
21266 reactions and 874 genes.

1751. YBR229C_ERNG_FLI_NG_Cwh41p_complex ER Glycan trimming I
   11 H2O + YBR229C_G3M9 => 11 D-glucose + YBR229C_G2M9  (endoplasmic reticulum)

1752. YBR229C_ERNG_FLII_NG_Rot2p_complex ER Glycan trimming II
   11 H2O + YBR229C_G2M9 => 11 D-glucose + YBR229C_G1M9  (endoplasmic reticulum)

1753. YBR229C_ERNG_FLIII_NG_Rot2p_complex ER Glycan trimming III
   11 H2O + YBR229C_G1M9 => 11 D-glucose + YBR229C_M9  (endoplasmic reticulum)

1754. YBR229C_ERNG_FLIV_NG_Mns1p_complex ER demanosylation I
   11 H2O + YBR229C_M9 => 11 D-mannose + YBR229C_M8  (endoplasmic reticulum)

1755. YBR229C_M8_s_COPII_normal_ERGL1A_sec_Sec12p_Sar1p_Sec23p_Sec24p_Erv29p_Bet1p_Bos1p_complex Pre budding complex forming for soluble proteins
   H2O + GTP + YBR229C_M8 => H+ + phosphate + GDP + YBR229C_M8_COP_coated  (endoplasmic reticulum)

1756. YBR229C M9 ERAD misfold sec Kar2p complex
   24 H2O + 24 ATP + YBR229C_M9 => 24 H+ + 24 phosphate + 24 ADP + YBR229C_M9_misf  (endoplasmic reticulum)

1757. YBR229C M9 ERAD2B
   YBR229C_M9_misf => YBR229C_M9_misf_G1  (endoplasmic reticulum)

1758. YBR229C_M9_ER demanosylation_s_ERAD3A_sec_Mns1p_complex
   11 H2O + YBR229C_M9_misf_G1 => 11 D-mannose + YBR229C_M9_misf_G2  (endoplasmic reticulum)

1759. YBR229C_M9_ERNG_FL_NG_Htm1p_Pdi1P complex ER demanosylation
   11 H2O + YBR229C_M9_misf_G2 => 11 D-mannose + YBR229C_M9_misf_G3  (endoplasmic reticulum)

1760. YBR229C M9 GPImisfoldII
   YBR229C_M9_misf_G3 => YBR229C_M9_misf_G4  (endoplasmic reticulum)

1761. YBR229C_M9_Survaliancecplx formation of misfoled protein_Yos9p_Hrd3p_Hrd1p_Usa1p_Der1p
   YBR229C_M9_misf_G4 => YBR229C_M9_misf_G5  (endoplasmic reticulum)

1762. YBR229C M9 cycle accumulation
   YBR229C_M9_misf => YBR229C_M9_misf2  (endoplasmic reticulum)

1763. YBR229C M9 cycle accumulation sec acc kar2p complex
   240 H2O + 240 ATP + YBR229C_M9_misf2 => 240 H+ + 240 phosphate + 240 ADP + YBR229C_M9_misfolding_acc  (endoplasmic reticulum)

1764. YBR241C_ERNG_NG_OSTC_complex ER N-glycosylation
   Glucose(3)Mannose(9)GlucoseNAc(2)-PP-dolichol + YBR241C => dolichyl phosphate + YBR241C_G3M9  (endoplasmic reticulum)

1765. YBR241C_ERNG_FLI_NG_Cwh41p_complex ER Glycan trimming I
   H2O + YBR241C_G3M9 => D-glucose + YBR241C_G2M9  (endoplasmic reticulum)

1766. YBR241C_ERNG_FLII_NG_Rot2p_complex ER Glycan trimming II
   H2O + YBR241C_G2M9 => D-glucose + YBR241C_G1M9  (endoplasmic reticulum)

1767. YBR241C_ERNG_FLIII_NG_Rot2p_complex ER Glycan trimming III
   H2O + YBR241C_G1M9 => D-glucose + YBR241C_M9  (endoplasmic reticulum)

1768. YBR241C_ERNG_FLIV_NG_Mns1p_complex ER demanosylation I
   H2O + YBR241C_M9 => D-mannose + YBR241C_M8  (endoplasmic reticulum)

1769. YBR241C_M8_COPII_TransM_ERGL1B_sec_Sec12p_Sar1p_Sec23p_Sec24p_Bet1p_Bos1p_complex Pre budding complex forming for soluble proteins
   H2O + GTP + YBR241C_M8 => H+ + phosphate + GDP + YBR241C_M8_COP_coated  (endoplasmic reticulum)

1770. YBR241C M9 ERAD misfold sec Kar2p complex
   12 H2O + 12 ATP + YBR241C_M9 => 12 H+ + 12 phosphate + 12 ADP + YBR241C_M9_misf  (endoplasmic reticulum)

1771. YBR241C M9 ERAD2B
   YBR241C_M9_misf => YBR241C_M9_misf_G1  (endoplasmic reticulum)

1772. YBR241C_M9_ER demanosylation_s_ERAD3A_sec_Mns1p_complex
   H2O + YBR241C_M9_misf_G1 => D-mannose + YBR241C_M9_misf_G2  (endoplasmic reticulum)

1773. YBR241C_M9_ERNG_FL_NG_Htm1p_Pdi1P complex ER demanosylation
   H2O + YBR241C_M9_misf_G2 => D-mannose + YBR241C_M9_misf_G3  (endoplasmic reticulum)

1774. YBR241C M9 GPImisfoldII
   YBR241C_M9_misf_G3 => YBR241C_M9_misf_G4  (endoplasmic reticulum)

1775. YBR241C_M9_Survaliancecplx formation of misfoled protein_Yos9p_Hrd3p_Hrd1p_Usa1p_Der1p
   YBR241C_M9_misf_G4 => YBR241C_M9_misf_G5  (endoplasmic reticulum)

1776. YBR241C M9 cycle accumulation
   YBR241C_M9_misf => YBR241C_M9_misf2  (endoplasmic reticulum)

1777. YBR241C M9 cycle accumulation sec acc kar2p complex
   120 H2O + 120 ATP + YBR241C_M9_misf2 => 120 H+ + 120 phosphate + 120 ADP + YBR241C_M9_misfolding_acc  (endoplasmic reticulum)

1778. YBR293W_ERNG_NG_OSTC_complex ER N-glycosylation
   Glucose(3)Mannose(9)GlucoseNAc(2)-PP-dolichol + YBR293W => dolichyl phosphate + YBR293W_G3M9  (endoplasmic reticulum)

1779. YBR293W_ERNG_FLI_NG_Cwh41p_complex ER Glycan trimming I
   H2O + YBR293W_G3M9 => D-glucose + YBR293W_G2M9  (endoplasmic reticulum)

1780. YBR293W_ERNG_FLII_NG_Rot2p_complex ER Glycan trimming II
   H2O + YBR293W_G2M9 => D-glucose + YBR293W_G1M9  (endoplasmic reticulum)

1781. YBR293W_ERNG_FLIII_NG_Rot2p_complex ER Glycan trimming III
   H2O + YBR293W_G1M9 => D-glucose + YBR293W_M9  (endoplasmic reticulum)

1782. YBR293W_ERNG_FLIV_NG_Mns1p_complex ER demanosylation I
   H2O + YBR293W_M9 => D-mannose + YBR293W_M8  (endoplasmic reticulum)

1783. YBR293W_M8_COPII_TransM_ERGL1B_sec_Sec12p_Sar1p_Sec23p_Sec24p_Bet1p_Bos1p_complex Pre budding complex forming for soluble proteins
   H2O + GTP + YBR293W_M8 => H+ + phosphate + GDP + YBR293W_M8_COP_coated  (endoplasmic reticulum)

1784. YBR293W M9 ERAD misfold sec Kar2p complex
   12 H2O + 12 ATP + YBR293W_M9 => 12 H+ + 12 phosphate + 12 ADP + YBR293W_M9_misf  (endoplasmic reticulum)

1785. YBR293W M9 ERAD2B
   YBR293W_M9_misf => YBR293W_M9_misf_G1  (endoplasmic reticulum)

1786. YBR293W_M9_ER demanosylation_s_ERAD3A_sec_Mns1p_complex
   H2O + YBR293W_M9_misf_G1 => D-mannose + YBR293W_M9_misf_G2  (endoplasmic reticulum)

1787. YBR293W_M9_ERNG_FL_NG_Htm1p_Pdi1P complex ER demanosylation
   H2O + YBR293W_M9_misf_G2 => D-mannose + YBR293W_M9_misf_G3  (endoplasmic reticulum)

1788. YBR293W M9 GPImisfoldII
   YBR293W_M9_misf_G3 => YBR293W_M9_misf_G4  (endoplasmic reticulum)

1789. YBR293W_M9_Survaliancecplx formation of misfoled protein_Yos9p_Hrd3p_Hrd1p_Usa1p_Der1p
   YBR293W_M9_misf_G4 => YBR293W_M9_misf_G5  (endoplasmic reticulum)

1790. YBR293W M9 cycle accumulation
   YBR293W_M9_misf => YBR293W_M9_misf2  (endoplasmic reticulum)

1791. YBR293W M9 cycle accumulation sec acc kar2p complex
   120 H2O + 120 ATP + YBR293W_M9_misf2 => 120 H+ + 120 phosphate + 120 ADP + YBR293W_M9_misfolding_acc  (endoplasmic reticulum)

1792. YBR294W_ERNG_NG_OSTC_complex ER N-glycosylation
   7 Glucose(3)Mannose(9)GlucoseNAc(2)-PP-dolichol + YBR294W => 7 dolichyl phosphate + YBR294W_G3M9  (endoplasmic reticulum)

1793. YBR294W_ERNG_FLI_NG_Cwh41p_complex ER Glycan trimming I
   7 H2O + YBR294W_G3M9 => 7 D-glucose + YBR294W_G2M9  (endoplasmic reticulum)

1794. YBR294W_ERNG_FLII_NG_Rot2p_complex ER Glycan trimming II
   7 H2O + YBR294W_G2M9 => 7 D-glucose + YBR294W_G1M9  (endoplasmic reticulum)

1795. YBR294W_ERNG_FLIII_NG_Rot2p_complex ER Glycan trimming III
   7 H2O + YBR294W_G1M9 => 7 D-glucose + YBR294W_M9  (endoplasmic reticulum)

1796. YBR294W_ERNG_FLIV_NG_Mns1p_complex ER demanosylation I
   7 H2O + YBR294W_M9 => 7 D-mannose + YBR294W_M8  (endoplasmic reticulum)

1797. YBR294W_M8_COPII_TransM_ERGL1B_sec_Sec12p_Sar1p_Sec23p_Sec24p_Bet1p_Bos1p_complex Pre budding complex forming for soluble proteins
   H2O + GTP + YBR294W_M8 => H+ + phosphate + GDP + YBR294W_M8_COP_coated  (endoplasmic reticulum)

1798. YBR294W M9 ERAD misfold sec Kar2p complex
   22 H2O + 22 ATP + YBR294W_M9 => 22 H+ + 22 phosphate + 22 ADP + YBR294W_M9_misf  (endoplasmic reticulum)

1799. YBR294W M9 ERAD2B
   YBR294W_M9_misf => YBR294W_M9_misf_G1  (endoplasmic reticulum)

1800. YBR294W_M9_ER demanosylation_s_ERAD3A_sec_Mns1p_complex
   7 H2O + YBR294W_M9_misf_G1 => 7 D-mannose + YBR294W_M9_misf_G2  (endoplasmic reticulum)

1801. YBR294W_M9_ERNG_FL_NG_Htm1p_Pdi1P complex ER demanosylation
   7 H2O + YBR294W_M9_misf_G2 => 7 D-mannose + YBR294W_M9_misf_G3  (endoplasmic reticulum)

1802. YBR294W M9 GPImisfoldII
   YBR294W_M9_misf_G3 => YBR294W_M9_misf_G4  (endoplasmic reticulum)

1803. YBR294W_M9_Survaliancecplx formation of misfoled protein_Yos9p_Hrd3p_Hrd1p_Usa1p_Der1p
   YBR294W_M9_misf_G4 => YBR294W_M9_misf_G5  (endoplasmic reticulum)

1804. YBR294W M9 cycle accumulation
   YBR294W_M9_misf => YBR294W_M9_misf2  (endoplasmic reticulum)

1805. YBR294W M9 cycle accumulation sec acc kar2p complex
   220 H2O + 220 ATP + YBR294W_M9_misf2 => 220 H+ + 220 phosphate + 220 ADP + YBR294W_M9_misfolding_acc  (endoplasmic reticulum)

1806. YCL043C_DSB_ERNG_NG_OSTC_complex ER N-glycosylation
   5 Glucose(3)Mannose(9)GlucoseNAc(2)-PP-dolichol + YCL043C_DSB => 5 dolichyl phosphate + YCL043C_DSB_G3M9  (endoplasmic reticulum)

1807. YCL043C_DSB_ERNG_FLI_NG_Cwh41p_complex ER Glycan trimming I
   5 H2O + YCL043C_DSB_G3M9 => 5 D-glucose + YCL043C_DSB_G2M9  (endoplasmic reticulum)

1808. YCL043C_DSB_ERNG_FLII_NG_Rot2p_complex ER Glycan trimming II
   5 H2O + YCL043C_DSB_G2M9 => 5 D-glucose + YCL043C_DSB_G1M9  (endoplasmic reticulum)

1809. YCL043C_DSB_ERNG_FLIII_NG_Rot2p_complex ER Glycan trimming III
   5 H2O + YCL043C_DSB_G1M9 => 5 D-glucose + YCL043C_DSB_M9  (endoplasmic reticulum)

1810. YCL043C_DSB_ERNG_FLIV_NG_Mns1p_complex ER demanosylation I
   5 H2O + YCL043C_DSB_M9 => 5 D-mannose + YCL043C_DSB_M8  (endoplasmic reticulum)

1811. YCL043C_DSB_M8_s_COPII_normal_ERGL1A_sec_Sec12p_Sar1p_Sec23p_Sec24p_Erv29p_Bet1p_Bos1p_complex Pre budding complex forming for soluble proteins
   H2O + GTP + YCL043C_DSB_M8 => H+ + phosphate + GDP + YCL043C_DSB_M8_COP_coated  (endoplasmic reticulum)

1812. YCL043C DSB M9 ERAD misfold sec Kar2p complex
   13 H2O + 13 ATP + YCL043C_DSB_M9 => 13 H+ + 13 phosphate + 13 ADP + YCL043C_DSB_M9_misf  (endoplasmic reticulum)

1813. YCL043C DSB M9 ERAD2A sec Pdi1p complex
   4 glutathione + YCL043C_DSB_M9_misf => 4 H+ + 2 glutathione disulfide + YCL043C_DSB_M9_misf_G1  (endoplasmic reticulum)

1814. YCL043C_DSB_M9_ER demanosylation_s_ERAD3A_sec_Mns1p_complex
   5 H2O + YCL043C_DSB_M9_misf_G1 => 5 D-mannose + YCL043C_DSB_M9_misf_G2  (endoplasmic reticulum)

1815. YCL043C_DSB_M9_ERNG_FL_NG_Htm1p_Pdi1P complex ER demanosylation
   5 H2O + YCL043C_DSB_M9_misf_G2 => 5 D-mannose + YCL043C_DSB_M9_misf_G3  (endoplasmic reticulum)

1816. YCL043C DSB M9 GPImisfoldII
   YCL043C_DSB_M9_misf_G3 => YCL043C_DSB_M9_misf_G4  (endoplasmic reticulum)

1817. YCL043C_DSB_M9_Survaliancecplx formation of misfoled protein_Yos9p_Hrd3p_Hrd1p_Usa1p_Der1p
   YCL043C_DSB_M9_misf_G4 => YCL043C_DSB_M9_misf_G5  (endoplasmic reticulum)

1818. YCL043C DSB M9 cycle accumulation sec pdi1p ero1p complex
   20 oxygen + 40 glutathione + YCL043C_DSB_M9_misf => 20 glutathione disulfide + 20 hydrogen peroxide + YCL043C_DSB_M9_misf2  (endoplasmic reticulum)

1819. YCL043C DSB M9 cycle accumulation sec acc kar2p complex
   130 H2O + 130 ATP + YCL043C_DSB_M9_misf2 => 130 H+ + 130 phosphate + 130 ADP + YCL043C_DSB_M9_misfolding_acc  (endoplasmic reticulum)

1820. YCL052C_ERNG_NG_OSTC_complex ER N-glycosylation
   5 Glucose(3)Mannose(9)GlucoseNAc(2)-PP-dolichol + YCL052C => 5 dolichyl phosphate + YCL052C_G3M9  (endoplasmic reticulum)

1821. YCL052C_ERNG_FLI_NG_Cwh41p_complex ER Glycan trimming I
   5 H2O + YCL052C_G3M9 => 5 D-glucose + YCL052C_G2M9  (endoplasmic reticulum)

1822. YCL052C_ERNG_FLII_NG_Rot2p_complex ER Glycan trimming II
   5 H2O + YCL052C_G2M9 => 5 D-glucose + YCL052C_G1M9  (endoplasmic reticulum)

1823. YCL052C_ERNG_FLIII_NG_Rot2p_complex ER Glycan trimming III
   5 H2O + YCL052C_G1M9 => 5 D-glucose + YCL052C_M9  (endoplasmic reticulum)

1824. YCL052C_ERNG_FLIV_NG_Mns1p_complex ER demanosylation I
   5 H2O + YCL052C_M9 => 5 D-mannose + YCL052C_M8  (endoplasmic reticulum)

1825. YCL052C_M8_COPII_TransM_ERGL1B_sec_Sec12p_Sar1p_Sec23p_Sec24p_Bet1p_Bos1p_complex Pre budding complex forming for soluble proteins
   H2O + GTP + YCL052C_M8 => H+ + phosphate + GDP + YCL052C_M8_COP_coated  (endoplasmic reticulum)

1826. YCL052C M9 ERAD misfold sec Kar2p complex
   10 H2O + 10 ATP + YCL052C_M9 => 10 H+ + 10 phosphate + 10 ADP + YCL052C_M9_misf  (endoplasmic reticulum)

1827. YCL052C M9 ERAD2B
   YCL052C_M9_misf => YCL052C_M9_misf_G1  (endoplasmic reticulum)

1828. YCL052C_M9_ER demanosylation_s_ERAD3A_sec_Mns1p_complex
   5 H2O + YCL052C_M9_misf_G1 => 5 D-mannose + YCL052C_M9_misf_G2  (endoplasmic reticulum)

1829. YCL052C_M9_ERNG_FL_NG_Htm1p_Pdi1P complex ER demanosylation
   5 H2O + YCL052C_M9_misf_G2 => 5 D-mannose + YCL052C_M9_misf_G3  (endoplasmic reticulum)

1830. YCL052C M9 GPImisfoldII
   YCL052C_M9_misf_G3 => YCL052C_M9_misf_G4  (endoplasmic reticulum)

1831. YCL052C M9 sec Cue1p Ubc6p Ubc7p Hrd1p Hrd3p Der1p complex
   YCL052C_M9_misf_G4 => YCL052C_M9_misf_G5  (endoplasmic reticulum)

1832. YCL052C M9 ERADM2 sec Cue1p Ubc6p Ubc7p Doa10p complex
   YCL052C_M9_misf_G4 => YCL052C_M9_misf_G5  (endoplasmic reticulum)

1833. YCL052C M9 cycle accumulation
   YCL052C_M9_misf => YCL052C_M9_misf2  (endoplasmic reticulum)

1834. YCL052C M9 cycle accumulation sec acc kar2p complex
   100 H2O + 100 ATP + YCL052C_M9_misf2 => 100 H+ + 100 phosphate + 100 ADP + YCL052C_M9_misfolding_acc  (endoplasmic reticulum)

1835. YCL069W_ERNG_NG_OSTC_complex ER N-glycosylation
   Glucose(3)Mannose(9)GlucoseNAc(2)-PP-dolichol + YCL069W => dolichyl phosphate + YCL069W_G3M9  (endoplasmic reticulum)

1836. YCL069W_ERNG_FLI_NG_Cwh41p_complex ER Glycan trimming I
   H2O + YCL069W_G3M9 => D-glucose + YCL069W_G2M9  (endoplasmic reticulum)

1837. YCL069W_ERNG_FLII_NG_Rot2p_complex ER Glycan trimming II
   H2O + YCL069W_G2M9 => D-glucose + YCL069W_G1M9  (endoplasmic reticulum)

1838. YCL069W_ERNG_FLIII_NG_Rot2p_complex ER Glycan trimming III
   H2O + YCL069W_G1M9 => D-glucose + YCL069W_M9  (endoplasmic reticulum)

1839. YCL069W_ERNG_FLIV_NG_Mns1p_complex ER demanosylation I
   H2O + YCL069W_M9 => D-mannose + YCL069W_M8  (endoplasmic reticulum)

1840. YCL069W_M8_COPII_TransM_ERGL1B_sec_Sec12p_Sar1p_Sec23p_Sec24p_Bet1p_Bos1p_complex Pre budding complex forming for soluble proteins
   H2O + GTP + YCL069W_M8 => H+ + phosphate + GDP + YCL069W_M8_COP_coated  (endoplasmic reticulum)

1841. YCL069W M9 ERAD misfold sec Kar2p complex
   11 H2O + 11 ATP + YCL069W_M9 => 11 H+ + 11 phosphate + 11 ADP + YCL069W_M9_misf  (endoplasmic reticulum)

1842. YCL069W M9 ERAD2B
   YCL069W_M9_misf => YCL069W_M9_misf_G1  (endoplasmic reticulum)

1843. YCL069W_M9_ER demanosylation_s_ERAD3A_sec_Mns1p_complex
   H2O + YCL069W_M9_misf_G1 => D-mannose + YCL069W_M9_misf_G2  (endoplasmic reticulum)

1844. YCL069W_M9_ERNG_FL_NG_Htm1p_Pdi1P complex ER demanosylation
   H2O + YCL069W_M9_misf_G2 => D-mannose + YCL069W_M9_misf_G3  (endoplasmic reticulum)

1845. YCL069W M9 GPImisfoldII
   YCL069W_M9_misf_G3 => YCL069W_M9_misf_G4  (endoplasmic reticulum)

1846. YCL069W_M9_Survaliancecplx formation of misfoled protein_Yos9p_Hrd3p_Hrd1p_Usa1p_Der1p
   YCL069W_M9_misf_G4 => YCL069W_M9_misf_G5  (endoplasmic reticulum)

1847. YCL069W M9 cycle accumulation
   YCL069W_M9_misf => YCL069W_M9_misf2  (endoplasmic reticulum)

1848. YCL069W M9 cycle accumulation sec acc kar2p complex
   110 H2O + 110 ATP + YCL069W_M9_misf2 => 110 H+ + 110 phosphate + 110 ADP + YCL069W_M9_misfolding_acc  (endoplasmic reticulum)

1849. YCR011C_ERNG_NG_OSTC_complex ER N-glycosylation
   5 Glucose(3)Mannose(9)GlucoseNAc(2)-PP-dolichol + YCR011C => 5 dolichyl phosphate + YCR011C_G3M9  (endoplasmic reticulum)

1850. YCR011C_ERNG_FLI_NG_Cwh41p_complex ER Glycan trimming I
   5 H2O + YCR011C_G3M9 => 5 D-glucose + YCR011C_G2M9  (endoplasmic reticulum)

1851. YCR011C_ERNG_FLII_NG_Rot2p_complex ER Glycan trimming II
   5 H2O + YCR011C_G2M9 => 5 D-glucose + YCR011C_G1M9  (endoplasmic reticulum)

1852. YCR011C_ERNG_FLIII_NG_Rot2p_complex ER Glycan trimming III
   5 H2O + YCR011C_G1M9 => 5 D-glucose + YCR011C_M9  (endoplasmic reticulum)

1853. YCR011C_ERNG_FLIV_NG_Mns1p_complex ER demanosylation I
   5 H2O + YCR011C_M9 => 5 D-mannose + YCR011C_M8  (endoplasmic reticulum)

1854. YCR011C_M8_COPII_TransM_ERGL1B_sec_Sec12p_Sar1p_Sec23p_Sec24p_Bet1p_Bos1p_complex Pre budding complex forming for soluble proteins
   H2O + GTP + YCR011C_M8 => H+ + phosphate + GDP + YCR011C_M8_COP_coated  (endoplasmic reticulum)

1855. YCR011C M9 ERAD misfold sec Kar2p complex
   26 H2O + 26 ATP + YCR011C_M9 => 26 H+ + 26 phosphate + 26 ADP + YCR011C_M9_misf  (endoplasmic reticulum)

1856. YCR011C M9 ERAD2B
   YCR011C_M9_misf => YCR011C_M9_misf_G1  (endoplasmic reticulum)

1857. YCR011C_M9_ER demanosylation_s_ERAD3A_sec_Mns1p_complex
   5 H2O + YCR011C_M9_misf_G1 => 5 D-mannose + YCR011C_M9_misf_G2  (endoplasmic reticulum)

1858. YCR011C_M9_ERNG_FL_NG_Htm1p_Pdi1P complex ER demanosylation
   5 H2O + YCR011C_M9_misf_G2 => 5 D-mannose + YCR011C_M9_misf_G3  (endoplasmic reticulum)

1859. YCR011C M9 GPImisfoldII
   YCR011C_M9_misf_G3 => YCR011C_M9_misf_G4  (endoplasmic reticulum)

1860. YCR011C_M9_Survaliancecplx formation of misfoled protein_Yos9p_Hrd3p_Hrd1p_Usa1p_Der1p
   YCR011C_M9_misf_G4 => YCR011C_M9_misf_G5  (endoplasmic reticulum)

1861. YCR011C M9 cycle accumulation
   YCR011C_M9_misf => YCR011C_M9_misf2  (endoplasmic reticulum)

1862. YCR011C M9 cycle accumulation sec acc kar2p complex
   260 H2O + 260 ATP + YCR011C_M9_misf2 => 260 H+ + 260 phosphate + 260 ADP + YCR011C_M9_misfolding_acc  (endoplasmic reticulum)

1863. YCR037C_ERNG_NG_OSTC_complex ER N-glycosylation
   3 Glucose(3)Mannose(9)GlucoseNAc(2)-PP-dolichol + YCR037C => 3 dolichyl phosphate + YCR037C_G3M9  (endoplasmic reticulum)

1864. YCR037C_ERNG_FLI_NG_Cwh41p_complex ER Glycan trimming I
   3 H2O + YCR037C_G3M9 => 3 D-glucose + YCR037C_G2M9  (endoplasmic reticulum)

1865. YCR037C_ERNG_FLII_NG_Rot2p_complex ER Glycan trimming II
   3 H2O + YCR037C_G2M9 => 3 D-glucose + YCR037C_G1M9  (endoplasmic reticulum)

1866. YCR037C_ERNG_FLIII_NG_Rot2p_complex ER Glycan trimming III
   3 H2O + YCR037C_G1M9 => 3 D-glucose + YCR037C_M9  (endoplasmic reticulum)

1867. YCR037C_ERNG_FLIV_NG_Mns1p_complex ER demanosylation I
   3 H2O + YCR037C_M9 => 3 D-mannose + YCR037C_M8  (endoplasmic reticulum)

1868. YCR037C_M8_COPII_TransM_ERGL1B_sec_Sec12p_Sar1p_Sec23p_Sec24p_Bet1p_Bos1p_complex Pre budding complex forming for soluble proteins
   H2O + GTP + YCR037C_M8 => H+ + phosphate + GDP + YCR037C_M8_COP_coated  (endoplasmic reticulum)

1869. YCR037C M9 ERAD misfold sec Kar2p complex
   23 H2O + 23 ATP + YCR037C_M9 => 23 H+ + 23 phosphate + 23 ADP + YCR037C_M9_misf  (endoplasmic reticulum)

1870. YCR037C M9 ERAD2B
   YCR037C_M9_misf => YCR037C_M9_misf_G1  (endoplasmic reticulum)

1871. YCR037C_M9_ER demanosylation_s_ERAD3A_sec_Mns1p_complex
   3 H2O + YCR037C_M9_misf_G1 => 3 D-mannose + YCR037C_M9_misf_G2  (endoplasmic reticulum)

1872. YCR037C_M9_ERNG_FL_NG_Htm1p_Pdi1P complex ER demanosylation
   3 H2O + YCR037C_M9_misf_G2 => 3 D-mannose + YCR037C_M9_misf_G3  (endoplasmic reticulum)

1873. YCR037C M9 GPImisfoldII
   YCR037C_M9_misf_G3 => YCR037C_M9_misf_G4  (endoplasmic reticulum)

1874. YCR037C_M9_Survaliancecplx formation of misfoled protein_Yos9p_Hrd3p_Hrd1p_Usa1p_Der1p
   YCR037C_M9_misf_G4 => YCR037C_M9_misf_G5  (endoplasmic reticulum)

1875. YCR037C M9 cycle accumulation
   YCR037C_M9_misf => YCR037C_M9_misf2  (endoplasmic reticulum)

1876. YCR037C M9 cycle accumulation sec acc kar2p complex
   230 H2O + 230 ATP + YCR037C_M9_misf2 => 230 H+ + 230 phosphate + 230 ADP + YCR037C_M9_misfolding_acc  (endoplasmic reticulum)

1877. YCR068W_ERNG_NG_OSTC_complex ER N-glycosylation
   3 Glucose(3)Mannose(9)GlucoseNAc(2)-PP-dolichol + YCR068W => 3 dolichyl phosphate + YCR068W_G3M9  (endoplasmic reticulum)

1878. YCR068W_ERNG_FLI_NG_Cwh41p_complex ER Glycan trimming I
   3 H2O + YCR068W_G3M9 => 3 D-glucose + YCR068W_G2M9  (endoplasmic reticulum)

1879. YCR068W_ERNG_FLII_NG_Rot2p_complex ER Glycan trimming II
   3 H2O + YCR068W_G2M9 => 3 D-glucose + YCR068W_G1M9  (endoplasmic reticulum)

1880. YCR068W_ERNG_FLIII_NG_Rot2p_complex ER Glycan trimming III
   3 H2O + YCR068W_G1M9 => 3 D-glucose + YCR068W_M9  (endoplasmic reticulum)

1881. YCR068W_ERNG_FLIV_NG_Mns1p_complex ER demanosylation I
   3 H2O + YCR068W_M9 => 3 D-mannose + YCR068W_M8  (endoplasmic reticulum)

1882. YCR068W_M8_COPII_TransM_ERGL1B_sec_Sec12p_Sar1p_Sec23p_Sec24p_Bet1p_Bos1p_complex Pre budding complex forming for soluble proteins
   H2O + GTP + YCR068W_M8 => H+ + phosphate + GDP + YCR068W_M8_COP_coated  (endoplasmic reticulum)

1883. YCR068W M9 ERAD misfold sec Kar2p complex
   13 H2O + 13 ATP + YCR068W_M9 => 13 H+ + 13 phosphate + 13 ADP + YCR068W_M9_misf  (endoplasmic reticulum)

1884. YCR068W M9 ERAD2B
   YCR068W_M9_misf => YCR068W_M9_misf_G1  (endoplasmic reticulum)

1885. YCR068W_M9_ER demanosylation_s_ERAD3A_sec_Mns1p_complex
   3 H2O + YCR068W_M9_misf_G1 => 3 D-mannose + YCR068W_M9_misf_G2  (endoplasmic reticulum)

1886. YCR068W_M9_ERNG_FL_NG_Htm1p_Pdi1P complex ER demanosylation
   3 H2O + YCR068W_M9_misf_G2 => 3 D-mannose + YCR068W_M9_misf_G3  (endoplasmic reticulum)

1887. YCR068W M9 GPImisfoldII
   YCR068W_M9_misf_G3 => YCR068W_M9_misf_G4  (endoplasmic reticulum)

1888. YCR068W M9 sec Cue1p Ubc6p Ubc7p Hrd1p Hrd3p Der1p complex
   YCR068W_M9_misf_G4 => YCR068W_M9_misf_G5  (endoplasmic reticulum)

1889. YCR068W M9 ERADM2 sec Cue1p Ubc6p Ubc7p Doa10p complex
   YCR068W_M9_misf_G4 => YCR068W_M9_misf_G5  (endoplasmic reticulum)

1890. YCR068W M9 cycle accumulation
   YCR068W_M9_misf => YCR068W_M9_misf2  (endoplasmic reticulum)

1891. YCR068W M9 cycle accumulation sec acc kar2p complex
   130 H2O + 130 ATP + YCR068W_M9_misf2 => 130 H+ + 130 phosphate + 130 ADP + YCR068W_M9_misfolding_acc  (endoplasmic reticulum)

1892. YCR075C_ERNG_NG_OSTC_complex ER N-glycosylation
   Glucose(3)Mannose(9)GlucoseNAc(2)-PP-dolichol + YCR075C => dolichyl phosphate + YCR075C_G3M9  (endoplasmic reticulum)

1893. YCR075C_ERNG_FLI_NG_Cwh41p_complex ER Glycan trimming I
   H2O + YCR075C_G3M9 => D-glucose + YCR075C_G2M9  (endoplasmic reticulum)

1894. YCR075C_ERNG_FLII_NG_Rot2p_complex ER Glycan trimming II
   H2O + YCR075C_G2M9 => D-glucose + YCR075C_G1M9  (endoplasmic reticulum)

1895. YCR075C_ERNG_FLIII_NG_Rot2p_complex ER Glycan trimming III
   H2O + YCR075C_G1M9 => D-glucose + YCR075C_M9  (endoplasmic reticulum)

1896. YCR075C_ERNG_FLIV_NG_Mns1p_complex ER demanosylation I
   H2O + YCR075C_M9 => D-mannose + YCR075C_M8  (endoplasmic reticulum)

1897. YCR075C_M8_COPII_TransM_ERGL1B_sec_Sec12p_Sar1p_Sec23p_Sec24p_Bet1p_Bos1p_complex Pre budding complex forming for soluble proteins
   H2O + GTP + YCR075C_M8 => H+ + phosphate + GDP + YCR075C_M8_COP_coated  (endoplasmic reticulum)

1898. YCR075C M9 ERAD misfold sec Kar2p complex
   7 H2O + 7 ATP + YCR075C_M9 => 7 H+ + 7 phosphate + 7 ADP + YCR075C_M9_misf  (endoplasmic reticulum)

1899. YCR075C M9 ERAD2B
   YCR075C_M9_misf => YCR075C_M9_misf_G1  (endoplasmic reticulum)

1900. YCR075C_M9_ER demanosylation_s_ERAD3A_sec_Mns1p_complex
   H2O + YCR075C_M9_misf_G1 => D-mannose + YCR075C_M9_misf_G2  (endoplasmic reticulum)

1901. YCR075C_M9_ERNG_FL_NG_Htm1p_Pdi1P complex ER demanosylation
   H2O + YCR075C_M9_misf_G2 => D-mannose + YCR075C_M9_misf_G3  (endoplasmic reticulum)

1902. YCR075C M9 GPImisfoldII
   YCR075C_M9_misf_G3 => YCR075C_M9_misf_G4  (endoplasmic reticulum)

1903. YCR075C M9 sec Cue1p Ubc6p Ubc7p Hrd1p Hrd3p Der1p complex
   YCR075C_M9_misf_G4 => YCR075C_M9_misf_G5  (endoplasmic reticulum)

1904. YCR075C M9 ERADM2 sec Cue1p Ubc6p Ubc7p Doa10p complex
   YCR075C_M9_misf_G4 => YCR075C_M9_misf_G5  (endoplasmic reticulum)

1905. YCR075C M9 cycle accumulation
   YCR075C_M9_misf => YCR075C_M9_misf2  (endoplasmic reticulum)

1906. YCR075C M9 cycle accumulation sec acc kar2p complex
   70 H2O + 70 ATP + YCR075C_M9_misf2 => 70 H+ + 70 phosphate + 70 ADP + YCR075C_M9_misfolding_acc  (endoplasmic reticulum)

1907. YCR098C_ERNG_NG_OSTC_complex ER N-glycosylation
   Glucose(3)Mannose(9)GlucoseNAc(2)-PP-dolichol + YCR098C => dolichyl phosphate + YCR098C_G3M9  (endoplasmic reticulum)

1908. YCR098C_ERNG_FLI_NG_Cwh41p_complex ER Glycan trimming I
   H2O + YCR098C_G3M9 => D-glucose + YCR098C_G2M9  (endoplasmic reticulum)

1909. YCR098C_ERNG_FLII_NG_Rot2p_complex ER Glycan trimming II
   H2O + YCR098C_G2M9 => D-glucose + YCR098C_G1M9  (endoplasmic reticulum)

1910. YCR098C_ERNG_FLIII_NG_Rot2p_complex ER Glycan trimming III
   H2O + YCR098C_G1M9 => D-glucose + YCR098C_M9  (endoplasmic reticulum)

1911. YCR098C_ERNG_FLIV_NG_Mns1p_complex ER demanosylation I
   H2O + YCR098C_M9 => D-mannose + YCR098C_M8  (endoplasmic reticulum)

1912. YCR098C_M8_COPII_TransM_ERGL1B_sec_Sec12p_Sar1p_Sec23p_Sec24p_Bet1p_Bos1p_complex Pre budding complex forming for soluble proteins
   H2O + GTP + YCR098C_M8 => H+ + phosphate + GDP + YCR098C_M8_COP_coated  (endoplasmic reticulum)

1913. YCR098C M9 ERAD misfold sec Kar2p complex
   13 H2O + 13 ATP + YCR098C_M9 => 13 H+ + 13 phosphate + 13 ADP + YCR098C_M9_misf  (endoplasmic reticulum)

1914. YCR098C M9 ERAD2B
   YCR098C_M9_misf => YCR098C_M9_misf_G1  (endoplasmic reticulum)

1915. YCR098C_M9_ER demanosylation_s_ERAD3A_sec_Mns1p_complex
   H2O + YCR098C_M9_misf_G1 => D-mannose + YCR098C_M9_misf_G2  (endoplasmic reticulum)

1916. YCR098C_M9_ERNG_FL_NG_Htm1p_Pdi1P complex ER demanosylation
   H2O + YCR098C_M9_misf_G2 => D-mannose + YCR098C_M9_misf_G3  (endoplasmic reticulum)

1917. YCR098C M9 GPImisfoldII
   YCR098C_M9_misf_G3 => YCR098C_M9_misf_G4  (endoplasmic reticulum)

1918. YCR098C_M9_Survaliancecplx formation of misfoled protein_Yos9p_Hrd3p_Hrd1p_Usa1p_Der1p
   YCR098C_M9_misf_G4 => YCR098C_M9_misf_G5  (endoplasmic reticulum)

1919. YCR098C M9 cycle accumulation
   YCR098C_M9_misf => YCR098C_M9_misf2  (endoplasmic reticulum)

1920. YCR098C M9 cycle accumulation sec acc kar2p complex
   130 H2O + 130 ATP + YCR098C_M9_misf2 => 130 H+ + 130 phosphate + 130 ADP + YCR098C_M9_misfolding_acc  (endoplasmic reticulum)

1921. YDL024C_ERNG_NG_OSTC_complex ER N-glycosylation
   11 Glucose(3)Mannose(9)GlucoseNAc(2)-PP-dolichol + YDL024C => 11 dolichyl phosphate + YDL024C_G3M9  (endoplasmic reticulum)

1922. YDL024C_ERNG_FLI_NG_Cwh41p_complex ER Glycan trimming I
   11 H2O + YDL024C_G3M9 => 11 D-glucose + YDL024C_G2M9  (endoplasmic reticulum)

1923. YDL024C_ERNG_FLII_NG_Rot2p_complex ER Glycan trimming II
   11 H2O + YDL024C_G2M9 => 11 D-glucose + YDL024C_G1M9  (endoplasmic reticulum)

1924. YDL024C_ERNG_FLIII_NG_Rot2p_complex ER Glycan trimming III
   11 H2O + YDL024C_G1M9 => 11 D-glucose + YDL024C_M9  (endoplasmic reticulum)

1925. YDL024C_ERNG_FLIV_NG_Mns1p_complex ER demanosylation I
   11 H2O + YDL024C_M9 => 11 D-mannose + YDL024C_M8  (endoplasmic reticulum)

1926. YDL024C_M8_s_COPII_normal_ERGL1A_sec_Sec12p_Sar1p_Sec23p_Sec24p_Erv29p_Bet1p_Bos1p_complex Pre budding complex forming for soluble proteins
   H2O + GTP + YDL024C_M8 => H+ + phosphate + GDP + YDL024C_M8_COP_coated  (endoplasmic reticulum)

1927. YDL024C M9 ERAD misfold sec Kar2p complex
   12 H2O + 12 ATP + YDL024C_M9 => 12 H+ + 12 phosphate + 12 ADP + YDL024C_M9_misf  (endoplasmic reticulum)

1928. YDL024C M9 ERAD2B
   YDL024C_M9_misf => YDL024C_M9_misf_G1  (endoplasmic reticulum)

1929. YDL024C_M9_ER demanosylation_s_ERAD3A_sec_Mns1p_complex
   11 H2O + YDL024C_M9_misf_G1 => 11 D-mannose + YDL024C_M9_misf_G2  (endoplasmic reticulum)

1930. YDL024C_M9_ERNG_FL_NG_Htm1p_Pdi1P complex ER demanosylation
   11 H2O + YDL024C_M9_misf_G2 => 11 D-mannose + YDL024C_M9_misf_G3  (endoplasmic reticulum)

1931. YDL024C M9 GPImisfoldII
   YDL024C_M9_misf_G3 => YDL024C_M9_misf_G4  (endoplasmic reticulum)

1932. YDL024C_M9_Survaliancecplx formation of misfoled protein_Yos9p_Hrd3p_Hrd1p_Usa1p_Der1p
   YDL024C_M9_misf_G4 => YDL024C_M9_misf_G5  (endoplasmic reticulum)

1933. YDL024C M9 cycle accumulation
   YDL024C_M9_misf => YDL024C_M9_misf2  (endoplasmic reticulum)

1934. YDL024C M9 cycle accumulation sec acc kar2p complex
   120 H2O + 120 ATP + YDL024C_M9_misf2 => 120 H+ + 120 phosphate + 120 ADP + YDL024C_M9_misfolding_acc  (endoplasmic reticulum)

1935. YDL093W_ERNG_NG_OSTC_complex ER N-glycosylation
   4 Glucose(3)Mannose(9)GlucoseNAc(2)-PP-dolichol + YDL093W => 4 dolichyl phosphate + YDL093W_G3M9  (endoplasmic reticulum)

1936. YDL093W_ERNG_FLI_NG_Cwh41p_complex ER Glycan trimming I
   4 H2O + YDL093W_G3M9 => 4 D-glucose + YDL093W_G2M9  (endoplasmic reticulum)

1937. YDL093W_ERNG_FLII_NG_Rot2p_complex ER Glycan trimming II
   4 H2O + YDL093W_G2M9 => 4 D-glucose + YDL093W_G1M9  (endoplasmic reticulum)

1938. YDL093W_ERNG_FLIII_NG_Rot2p_complex ER Glycan trimming III
   4 H2O + YDL093W_G1M9 => 4 D-glucose + YDL093W_M9  (endoplasmic reticulum)

1939. YDL093W_ERNG_FLIV_NG_Mns1p_complex ER demanosylation I
   4 H2O + YDL093W_M9 => 4 D-mannose + YDL093W_M8  (endoplasmic reticulum)

1940. YDL093W_M8_COPII_TransM_ERGL1B_sec_Sec12p_Sar1p_Sec23p_Sec24p_Bet1p_Bos1p_complex Pre budding complex forming for soluble proteins
   H2O + GTP + YDL093W_M8 => H+ + phosphate + GDP + YDL093W_M8_COP_coated  (endoplasmic reticulum)

1941. YDL093W M9 ERAD misfold sec Kar2p complex
   19 H2O + 19 ATP + YDL093W_M9 => 19 H+ + 19 phosphate + 19 ADP + YDL093W_M9_misf  (endoplasmic reticulum)

1942. YDL093W M9 ERAD2B
   YDL093W_M9_misf => YDL093W_M9_misf_G1  (endoplasmic reticulum)

1943. YDL093W_M9_ER demanosylation_s_ERAD3A_sec_Mns1p_complex
   4 H2O + YDL093W_M9_misf_G1 => 4 D-mannose + YDL093W_M9_misf_G2  (endoplasmic reticulum)

1944. YDL093W_M9_ERNG_FL_NG_Htm1p_Pdi1P complex ER demanosylation
   4 H2O + YDL093W_M9_misf_G2 => 4 D-mannose + YDL093W_M9_misf_G3  (endoplasmic reticulum)

1945. YDL093W M9 GPImisfoldII
   YDL093W_M9_misf_G3 => YDL093W_M9_misf_G4  (endoplasmic reticulum)

1946. YDL093W M9 sec Cue1p Ubc6p Ubc7p Hrd1p Hrd3p Der1p complex
   YDL093W_M9_misf_G4 => YDL093W_M9_misf_G5  (endoplasmic reticulum)

1947. YDL093W M9 ERADM2 sec Cue1p Ubc6p Ubc7p Doa10p complex
   YDL093W_M9_misf_G4 => YDL093W_M9_misf_G5  (endoplasmic reticulum)

1948. YDL093W M9 cycle accumulation
   YDL093W_M9_misf => YDL093W_M9_misf2  (endoplasmic reticulum)

1949. YDL093W M9 cycle accumulation sec acc kar2p complex
   190 H2O + 190 ATP + YDL093W_M9_misf2 => 190 H+ + 190 phosphate + 190 ADP + YDL093W_M9_misfolding_acc  (endoplasmic reticulum)

1950. YDL095W_ERNG_NG_OSTC_complex ER N-glycosylation
   3 Glucose(3)Mannose(9)GlucoseNAc(2)-PP-dolichol + YDL095W => 3 dolichyl phosphate + YDL095W_G3M9  (endoplasmic reticulum)

1951. YDL095W_ERNG_FLI_NG_Cwh41p_complex ER Glycan trimming I
   3 H2O + YDL095W_G3M9 => 3 D-glucose + YDL095W_G2M9  (endoplasmic reticulum)

1952. YDL095W_ERNG_FLII_NG_Rot2p_complex ER Glycan trimming II
   3 H2O + YDL095W_G2M9 => 3 D-glucose + YDL095W_G1M9  (endoplasmic reticulum)

1953. YDL095W_ERNG_FLIII_NG_Rot2p_complex ER Glycan trimming III
   3 H2O + YDL095W_G1M9 => 3 D-glucose + YDL095W_M9  (endoplasmic reticulum)

1954. YDL095W_ERNG_FLIV_NG_Mns1p_complex ER demanosylation I
   3 H2O + YDL095W_M9 => 3 D-mannose + YDL095W_M8  (endoplasmic reticulum)

1955. YDL095W_M8_COPII_TransM_ERGL1B_sec_Sec12p_Sar1p_Sec23p_Sec24p_Bet1p_Bos1p_complex Pre budding complex forming for soluble proteins
   H2O + GTP + YDL095W_M8 => H+ + phosphate + GDP + YDL095W_M8_COP_coated  (endoplasmic reticulum)

1956. YDL095W M9 ERAD misfold sec Kar2p complex
   20 H2O + 20 ATP + YDL095W_M9 => 20 H+ + 20 phosphate + 20 ADP + YDL095W_M9_misf  (endoplasmic reticulum)

1957. YDL095W M9 ERAD2B
   YDL095W_M9_misf => YDL095W_M9_misf_G1  (endoplasmic reticulum)

1958. YDL095W_M9_ER demanosylation_s_ERAD3A_sec_Mns1p_complex
   3 H2O + YDL095W_M9_misf_G1 => 3 D-mannose + YDL095W_M9_misf_G2  (endoplasmic reticulum)

1959. YDL095W_M9_ERNG_FL_NG_Htm1p_Pdi1P complex ER demanosylation
   3 H2O + YDL095W_M9_misf_G2 => 3 D-mannose + YDL095W_M9_misf_G3  (endoplasmic reticulum)

1960. YDL095W M9 GPImisfoldII
   YDL095W_M9_misf_G3 => YDL095W_M9_misf_G4  (endoplasmic reticulum)

1961. YDL095W M9 sec Cue1p Ubc6p Ubc7p Hrd1p Hrd3p Der1p complex
   YDL095W_M9_misf_G4 => YDL095W_M9_misf_G5  (endoplasmic reticulum)

1962. YDL095W M9 ERADM2 sec Cue1p Ubc6p Ubc7p Doa10p complex
   YDL095W_M9_misf_G4 => YDL095W_M9_misf_G5  (endoplasmic reticulum)

1963. YDL095W M9 cycle accumulation
   YDL095W_M9_misf => YDL095W_M9_misf2  (endoplasmic reticulum)

1964. YDL095W M9 cycle accumulation sec acc kar2p complex
   200 H2O + 200 ATP + YDL095W_M9_misf2 => 200 H+ + 200 phosphate + 200 ADP + YDL095W_M9_misfolding_acc  (endoplasmic reticulum)

1965. YDR261C_ERNG_NG_OSTC_complex ER N-glycosylation
   15 Glucose(3)Mannose(9)GlucoseNAc(2)-PP-dolichol + YDR261C => 15 dolichyl phosphate + YDR261C_G3M9  (endoplasmic reticulum)

1966. YDR261C_ERNG_FLI_NG_Cwh41p_complex ER Glycan trimming I
   15 H2O + YDR261C_G3M9 => 15 D-glucose + YDR261C_G2M9  (endoplasmic reticulum)

1967. YDR261C_ERNG_FLII_NG_Rot2p_complex ER Glycan trimming II
   15 H2O + YDR261C_G2M9 => 15 D-glucose + YDR261C_G1M9  (endoplasmic reticulum)

1968. YDR261C_ERNG_FLIII_NG_Rot2p_complex ER Glycan trimming III
   15 H2O + YDR261C_G1M9 => 15 D-glucose + YDR261C_M9  (endoplasmic reticulum)

1969. YDR261C_ERNG_FLIV_NG_Mns1p_complex ER demanosylation I
   15 H2O + YDR261C_M9 => 15 D-mannose + YDR261C_M8  (endoplasmic reticulum)

1970. YDR261C_M8_s_COPII_normal_ERGL1A_sec_Sec12p_Sar1p_Sec23p_Sec24p_Erv29p_Bet1p_Bos1p_complex Pre budding complex forming for soluble proteins
   H2O + GTP + YDR261C_M8 => H+ + phosphate + GDP + YDR261C_M8_COP_coated  (endoplasmic reticulum)

1971. YDR261C M9 ERAD misfold sec Kar2p complex
   14 H2O + 14 ATP + YDR261C_M9 => 14 H+ + 14 phosphate + 14 ADP + YDR261C_M9_misf  (endoplasmic reticulum)

1972. YDR261C M9 ERAD2B
   YDR261C_M9_misf => YDR261C_M9_misf_G1  (endoplasmic reticulum)

1973. YDR261C_M9_ER demanosylation_s_ERAD3A_sec_Mns1p_complex
   15 H2O + YDR261C_M9_misf_G1 => 15 D-mannose + YDR261C_M9_misf_G2  (endoplasmic reticulum)

1974. YDR261C_M9_ERNG_FL_NG_Htm1p_Pdi1P complex ER demanosylation
   15 H2O + YDR261C_M9_misf_G2 => 15 D-mannose + YDR261C_M9_misf_G3  (endoplasmic reticulum)

1975. YDR261C M9 GPImisfoldII
   YDR261C_M9_misf_G3 => YDR261C_M9_misf_G4  (endoplasmic reticulum)

1976. YDR261C_M9_Survaliancecplx formation of misfoled protein_Yos9p_Hrd3p_Hrd1p_Usa1p_Der1p
   YDR261C_M9_misf_G4 => YDR261C_M9_misf_G5  (endoplasmic reticulum)

1977. YDR261C M9 cycle accumulation
   YDR261C_M9_misf => YDR261C_M9_misf2  (endoplasmic reticulum)

1978. YDR261C M9 cycle accumulation sec acc kar2p complex
   140 H2O + 140 ATP + YDR261C_M9_misf2 => 140 H+ + 140 phosphate + 140 ADP + YDR261C_M9_misfolding_acc  (endoplasmic reticulum)

1979. YDR342C_ERNG_NG_OSTC_complex ER N-glycosylation
   2 Glucose(3)Mannose(9)GlucoseNAc(2)-PP-dolichol + YDR342C => 2 dolichyl phosphate + YDR342C_G3M9  (endoplasmic reticulum)

1980. YDR342C_ERNG_FLI_NG_Cwh41p_complex ER Glycan trimming I
   2 H2O + YDR342C_G3M9 => 2 D-glucose + YDR342C_G2M9  (endoplasmic reticulum)

1981. YDR342C_ERNG_FLII_NG_Rot2p_complex ER Glycan trimming II
   2 H2O + YDR342C_G2M9 => 2 D-glucose + YDR342C_G1M9  (endoplasmic reticulum)

1982. YDR342C_ERNG_FLIII_NG_Rot2p_complex ER Glycan trimming III
   2 H2O + YDR342C_G1M9 => 2 D-glucose + YDR342C_M9  (endoplasmic reticulum)

1983. YDR342C_ERNG_FLIV_NG_Mns1p_complex ER demanosylation I
   2 H2O + YDR342C_M9 => 2 D-mannose + YDR342C_M8  (endoplasmic reticulum)

1984. YDR342C_M8_COPII_TransM_ERGL1B_sec_Sec12p_Sar1p_Sec23p_Sec24p_Bet1p_Bos1p_complex Pre budding complex forming for soluble proteins
   H2O + GTP + YDR342C_M8 => H+ + phosphate + GDP + YDR342C_M8_COP_coated  (endoplasmic reticulum)

1985. YDR342C M9 ERAD misfold sec Kar2p complex
   14 H2O + 14 ATP + YDR342C_M9 => 14 H+ + 14 phosphate + 14 ADP + YDR342C_M9_misf  (endoplasmic reticulum)

1986. YDR342C M9 ERAD2B
   YDR342C_M9_misf => YDR342C_M9_misf_G1  (endoplasmic reticulum)

1987. YDR342C_M9_ER demanosylation_s_ERAD3A_sec_Mns1p_complex
   2 H2O + YDR342C_M9_misf_G1 => 2 D-mannose + YDR342C_M9_misf_G2  (endoplasmic reticulum)

1988. YDR342C_M9_ERNG_FL_NG_Htm1p_Pdi1P complex ER demanosylation
   2 H2O + YDR342C_M9_misf_G2 => 2 D-mannose + YDR342C_M9_misf_G3  (endoplasmic reticulum)

1989. YDR342C M9 GPImisfoldII
   YDR342C_M9_misf_G3 => YDR342C_M9_misf_G4  (endoplasmic reticulum)

1990. YDR342C_M9_Survaliancecplx formation of misfoled protein_Yos9p_Hrd3p_Hrd1p_Usa1p_Der1p
   YDR342C_M9_misf_G4 => YDR342C_M9_misf_G5  (endoplasmic reticulum)

1991. YDR342C M9 cycle accumulation
   YDR342C_M9_misf => YDR342C_M9_misf2  (endoplasmic reticulum)

1992. YDR342C M9 cycle accumulation sec acc kar2p complex
   140 H2O + 140 ATP + YDR342C_M9_misf2 => 140 H+ + 140 phosphate + 140 ADP + YDR342C_M9_misfolding_acc  (endoplasmic reticulum)

1993. YDR343C_ERNG_NG_OSTC_complex ER N-glycosylation
   2 Glucose(3)Mannose(9)GlucoseNAc(2)-PP-dolichol + YDR343C => 2 dolichyl phosphate + YDR343C_G3M9  (endoplasmic reticulum)

1994. YDR343C_ERNG_FLI_NG_Cwh41p_complex ER Glycan trimming I
   2 H2O + YDR343C_G3M9 => 2 D-glucose + YDR343C_G2M9  (endoplasmic reticulum)

1995. YDR343C_ERNG_FLII_NG_Rot2p_complex ER Glycan trimming II
   2 H2O + YDR343C_G2M9 => 2 D-glucose + YDR343C_G1M9  (endoplasmic reticulum)

1996. YDR343C_ERNG_FLIII_NG_Rot2p_complex ER Glycan trimming III
   2 H2O + YDR343C_G1M9 => 2 D-glucose + YDR343C_M9  (endoplasmic reticulum)

1997. YDR343C_ERNG_FLIV_NG_Mns1p_complex ER demanosylation I
   2 H2O + YDR343C_M9 => 2 D-mannose + YDR343C_M8  (endoplasmic reticulum)

1998. YDR343C_M8_COPII_TransM_ERGL1B_sec_Sec12p_Sar1p_Sec23p_Sec24p_Bet1p_Bos1p_complex Pre budding complex forming for soluble proteins
   H2O + GTP + YDR343C_M8 => H+ + phosphate + GDP + YDR343C_M8_COP_coated  (endoplasmic reticulum)

1999. YDR343C M9 ERAD misfold sec Kar2p complex
   14 H2O + 14 ATP + YDR343C_M9 => 14 H+ + 14 phosphate + 14 ADP + YDR343C_M9_misf  (endoplasmic reticulum)

2000. YDR343C M9 ERAD2B
   YDR343C_M9_misf => YDR343C_M9_misf_G1  (endoplasmic reticulum)

2001. YDR343C_M9_ER demanosylation_s_ERAD3A_sec_Mns1p_complex
   2 H2O + YDR343C_M9_misf_G1 => 2 D-mannose + YDR343C_M9_misf_G2  (endoplasmic reticulum)

2002. YDR343C_M9_ERNG_FL_NG_Htm1p_Pdi1P complex ER demanosylation
   2 H2O + YDR343C_M9_misf_G2 => 2 D-mannose + YDR343C_M9_misf_G3  (endoplasmic reticulum)

2003. YDR343C M9 GPImisfoldII
   YDR343C_M9_misf_G3 => YDR343C_M9_misf_G4  (endoplasmic reticulum)

2004. YDR343C_M9_Survaliancecplx formation of misfoled protein_Yos9p_Hrd3p_Hrd1p_Usa1p_Der1p
   YDR343C_M9_misf_G4 => YDR343C_M9_misf_G5  (endoplasmic reticulum)

2005. YDR343C M9 cycle accumulation
   YDR343C_M9_misf => YDR343C_M9_misf2  (endoplasmic reticulum)